Lipid Metabolism in an organism or community that the file does not name
Subsystem of SRR9220794.asm1 (Gibbons-Lab/2021_microbiome_course_data), a genome-scale metabolic model of an organism or community that the file does not name. It holds 8 reactions and 7 genes.
The model file names no subsystems; reactions are grouped by the subsystem or pathway that their identifiers have in BiGG, VMH, KEGG or MetaCyc, so a group may be only a fragment of its pathway.

- Dihydroxyacetone phosphate + H2O → Dihydroxyacetone + Phosphate in the cytosol. Alkaline phosphatase, encoded by k141_257_35.
- ATP + (R)-Glycerate → 3-Phospho-D-glycerate + ADP + H+ in the cytosol. Glycerate kinase, encoded by k141_100_1 or k141_110_26.
- Sn-Glycero-3-phosphocholine + H2O → Choline + Glycerol 3-phosphate + H+ in the extracellular space. Glycerophosphodiester phosphodiesterase (Glycerophosphocholine), encoded by k141_132_53 or k141_196_107.
- Glycerophosphoglycerol + H2O → Glycerol 3-phosphate + Glycerol + H+ in the extracellular space. Glycerophosphodiester phosphodiesterase (Glycerophosphoethanolamine), encoded by k141_132_53 or k141_196_107.
- Glycerophosphoserine + H2O → Glycerol 3-phosphate + H+ + L-Serine in the extracellular space. Glycerophosphodiester phosphodiesterase (Glycerophosphoserine), encoded by k141_132_53 or k141_196_107.
- Glycerophosphoglycerol [extracellular space] + H2O [cytosol] → Glycerol 3-phosphate [cytosol] + Glycerol [cytosol] + H+ [cytosol]. Glycerophosphodiester phosphodiesterase (Glycerophosphoglycerol), encoded by k141_132_53 or k141_196_107.
- ATP + Glycerol → ADP + Glycerol 3-phosphate + H+ in the cytosol. Glycerol kinase (reversible), encoded by k141_4_28.
- H2O + Nicotinamide adenine dinucleotide ⇌ AMP + NMN + 2 H+ in the cytosol. NAD diphosphatase, peroxisomal, encoded by k141_281_9.

Genes: k141_257_35, k141_100_1, k141_110_26, k141_4_28, k141_132_53, k141_196_107, k141_281_9